SRR9205866.asm1 (Gibbons-Lab/2021_microbiome_course_data): Carbohydrate Metabolism
Organism: an organism or community that the file does not name
9 reactions and 6 genes.
The model file names no subsystems; reactions are grouped by the subsystem or pathway that their identifiers have in BiGG, VMH, KEGG or MetaCyc, so a group may be only a fragment of its pathway.

1. Acetate CoA ligase AMP-forming (ACOAM)
   Acetate + ATP -> Acetyl adenylate + Diphosphate  (cytosol)
   Genes: k141_19_4

2. Acetyl adenylate CoA ligase AMP-forming (AACLAM)
   Acetyl adenylate + CoA <-> Acetyl-CoA + AMP  (cytosol)
   Genes: k141_19_4

3. Alpha-D-Glucose 1-epimerase (GLCE)
   D-Glucose <-> Beta-D-Glucose  (cytosol)
   Genes: k141_68_54

4. ATP D-glucose 6-phosphotransferase (GLCBPP)
   ATP + Beta-D-Glucose -> ADP + Beta D glucose 6 phosphate + H+  (cytosol)
   Genes: k141_39_30

5. Aldose 1-epimerase (GalMr), EC 5.1.3.3
   Alpha D-glucose <-> D-Glucose  (cytosol)
   Genes: k141_64_7

6. Hexokinase (D-glucose:ATP) (HEX1_1)
   ATP + D-Glucose -> ADP + D-Glucose 6-phosphate + H+  (cytosol)
   Genes: k141_39_30

7. Hexokinase (D-fructose:ATP) (HEX7_1)
   ATP + D-Fructose -> ADP + D-Fructose 6-phosphate + H+  (cytosol)
   Genes: k141_104_95

8. NAD synthase (nh3) (NADS1_1)
   ATP + Deamino-NAD+ + Ammonium -> AMP + NAD+ + Diphosphate + H+  (cytosol)
   Genes: k141_31_34

9. Ribokinase reversible (RBK2)
   ATP + D-Ribose -> ADP + Alpha-D-Ribose 5-phosphate + H+  (cytosol)
   Genes: k141_104_95

Genes: k141_19_4, k141_39_30, k141_68_54, k141_64_7, k141_104_95, k141_31_34